C4GEM_v3 (hageman/DigiGEM): 1,1,1-Trichloro-2,2-bis(4-chlorophenyl)ethane (DDT) degradation
Organism: an organism or community that the file does not name
4 reactions.

- Bis(4'-chlorophenyl)acetate -> Bis(4'-chlorophenyl)methane + CO2 in the cytosol. 2,3-biphosphoglycerate-independent phosphoglycerate mutase family protein / phosphoglyceromutase family protein (EC 4.1.1.-), no gene assigned.
- 1,1,1-Trichloro-2,2-bis(4-chlorophenyl)ethane + Oxygen -> cis-2,3-Dihydrodiol 1,1,1-Trichloro-2,2-bis(4'-chlorophenyl)ethane in the cytosol. omega-3 fatty acid desaturase, chloroplast (FAD7) (FADD) (EC 1.14.99.-), no gene assigned.
- NAD+ + cis-2,3-Dihydrodiol 1,1,1-Trichloro-2,2-bis(4'-chlorophenyl)ethane -> 2,3-Dihydroxy 1,1,1-Trichloro-2,2-bis(4'-chlorophenyl)ethane + H+ + NADH in the cytosol. isoflavone reductase, putative (EC 1.3.1.-), no gene assigned.
- NADP+ + cis-2,3-Dihydrodiol 1,1,1-Trichloro-2,2-bis(4'-chlorophenyl)ethane -> 2,3-Dihydroxy 1,1,1-Trichloro-2,2-bis(4'-chlorophenyl)ethane + H+ + NADPH in the cytosol. isoflavone reductase, putative (EC 1.3.1.-), no gene assigned.